NAD/NADP-NADH/NADPH cytosolic interconversion (yeast) in an organism or community that the file does not name
Subsystem of output_pathwaytools_UTI89 (PaulineGHG/aucomana), a genome-scale metabolic model of an organism or community that the file does not name. It holds 3 reactions and 3 genes.

- D-glucopyranose 6-phosphate + NADP+ => 6-phospho D-glucono-1,5-lactone + NADPH + H+ in the cytosol. glucose-6-phosphate dehydrogenase, encoded by UTI89_C2055.
- D-threo-isocitrate + NADP+ <=> 2-oxoglutarate + CO2 + NADPH in the cytosol. NADP Isocitrate dehydrogenase, encoded by UTI89_C1266.
- NAD+ + ATP => H+ + NADP+ + ADP in the cytosol. probable inorganic polyphosphate/ATP-NAD kinase, encoded by UTI89_C2949.

Genes: UTI89_C2055, UTI89_C1266, UTI89_C2949